EMBL GEMs Methylobacterium populi BJ001: Reactions with no subsystem
Organism: Methylobacterium populi BJ001
11 reactions and 10 genes.

1. Alcohol dehydrogenase (ethanol, NADP), EC 1.1.1.71
   Acetaldehyde + H+ + NADPH -> Ethanol + NADP+  (cytosol)
   Genes: MPOP_RS01295 [WP_012452213_1]

2. Arsenate reductase (thioredoxin), EC 1.20.4.4
   Arsenate + Reduced thioredoxin -> Arsenite + H2O + Oxidized thioredoxin  (cytosol)
   Genes: MPOP_RS09675 [WP_012453845_1]

3. 3 hydroxyacyl CoA dehydratase  3 hydroxydodecanoyl CoA
   (S)-3-Hydroxydodecanoyl-CoA <-> H2O + Trans Dodec 2 enoyl CoA  (cytosol)
   Genes: MPOP_RS25655 [WP_012456880_1]

4. Glutaredoxin reductase, EC 1.8.4.2
   Glutaredoxin (oxidized) + 2 Reduced glutathione -> Glutaredoxin (reduced) + Oxidized glutathione  (cytosol)
   Genes: grxD [WP_012451973_1] or grxC [WP_012455341_1]

5. 3 hydroxyacyl CoA dehydrogenase  acetoacetyl CoA
   Acetoacetyl-CoA + H+ + NADH <-> NAD+ + S 3 Hydroxybutyryl CoA  (cytosol)
   Genes: MPOP_RS08495 [WP_012453609_1]

6. 3 hydroxyacyl CoA dehydratase  3 hydroxybutanoyl CoA
   S 3 Hydroxybutyryl CoA <-> Crotonoyl-CoA + H2O  (cytosol)
   Genes: MPOP_RS25655 [WP_012456880_1]

7. IMP cyclohydrolase, EC 3.5.4.10
   5-Formamido-1-(5-phospho-D-ribosyl)imidazole-4-carboxamide -> H2O + IMP  (cytosol)
   Genes: purH [WP_012454389_1]

8. Phosphoglycerate kinase
   3-Phospho-D-glyceroyl phosphate + ADP <-> 3-Phospho-D-glycerate + ATP  (cytosol)
   Genes: MPOP_RS11600 [WP_012454219_1]

9. Phosphoglycerate mutase, EC 5.4.2.12
   3-Phospho-D-glycerate <-> D-Glycerate 2-phosphate  (cytosol)
   Genes: MPOP_RS23760 [WP_012456501_1]

10. Succinyldiaminopimelate transaminase, EC 2.6.1.17
   L-Glutamate + N-Succinyl-2-L-amino-6-oxoheptanedioate -> 2-Oxoglutarate + N-Succinyl-LL-2,6-diaminoheptanedioate  (cytosol)
   Genes: MPOP_RS22515 [WP_012456256_1]

11. Biomass reaction
   0.000215957 10-Formyltetrahydrofolate + 0.497466 L-Alanine + 0.000215957 S-Adenosyl-L-methionine + 0.286451 L-Arginine + 0.233442 L-Asparagine + 0.233442 L-Aspartate + 52.4155 ATP + 0.00504062 Calcium + 0.00504062 Chloride + 0.000557809 CoA + 9.68419e-05 Co2+ + 0.129292 CTP + 0.000686609 Cu2+ + 0.0886878 L-Cysteine + 0.0253397 DATP + 0.0261638 DCTP + 0.0261638 DGTP + 0.0253397 DTTP + 0.000215957 FAD + 0.00650293 Fe2+ + 0.00756142 Fe3+ + 0.254849 L-Glutamine + 0.254849 L-Glutamate + 0.59329 Glycine + 0.208303 GTP + 47.0666 H2O + 0.0917461 L-Histidine + 0.281354 L-Isoleucine + 0.189029 Potassium + 0.436303 L-Leucine + 0.332324 L-Lysine + 0.148832 L-Methionine + 0.00840103 Magnesium + 0.000215957 5,10-Methylenetetrahydrofolate + 0.000669178 Mn2+ + 9.68419e-05 Menaquinol 8 + 0.00177318 NAD+ + 0.000432883 NADP+ + 0.179414 L-Phenylalanine + 0.214074 L-Proline + 0.000215957 Pyridoxal 5'-phosphate + 0.000215957 Riboflavin + 0.208977 L-Serine + 0.004201 Sulfate + 0.000215957 5,6,7,8-Tetrahydrofolate + 0.000215957 Thiamine diphosphate + 0.245675 L-Threonine + 0.0550478 L-Tryptophan + 0.133541 L-Tyrosine + 0.0968419 Undecaprenyl-diphospho-N-acetylmuramoyl-(N-acetylglucosamine)-L-ala-D-glu-meso-2,6-diaminopimeloyl-D-ala-D-ala + 0.139553 UTP + 0.409798 L-Valine + 0.000330231 Zinc -> 52.2462 ADP + 52.2462 H+ + 52.242 Phosphate + 0.749462 Diphosphate  (cytosol)

Genes: MPOP_RS01295, MPOP_RS09675, MPOP_RS25655, grxD, grxC, MPOP_RS08495, purH, MPOP_RS11600, MPOP_RS23760, MPOP_RS22515